Pathway: Fructose and mannose metabolism - Bacteroides fragilis BOB25
KEGG pathway bfb00051
Organism: Bacteroides fragilis BOB25 (Prokaryotes > Bacteria > Bacteroidota > Bacteroides)
Genes are placed on KEGG's reference pathway by orthology. The organism may not use every step.
Class: Metabolism > Carbohydrate metabolism

[GDP-Man biosynthesis, Man => GDP-Man (module M01015, complete in this genome)]
1. D-Mannose => D-Mannose 6-phosphate. ATP + D-Mannose <=> ADP + D-Mannose 6-phosphate (R01326, EC 2.7.1.1). Catalysed by hexokinase: VU15_10950.
2. D-Mannose 6-phosphate <=> D-Mannose 1-phosphate (R01818, EC 5.4.2.8). Catalysed by phosphomannomutase: VU15_17430.
3. D-Mannose 1-phosphate => GDP-mannose. GTP + D-Mannose 1-phosphate <=> Diphosphate + GDP-mannose (R00885, EC 2.7.7.13). Catalysed by mannose-1-phosphate guanylyltransferase: VU15_12625, VU15_20020.

[GDP-L-Fuc biosynthesis, GDP-Man => GDP-L-Fuc (module M01016, complete in this genome)]
1. GDP-mannose => GDP-4-dehydro-6-deoxy-D-mannose. GDP-mannose <=> GDP-4-dehydro-6-deoxy-D-mannose + H2O (R00888, EC 4.2.1.47). Catalysed by GDPmannose 4,6-dehydratase: VU15_07765.
2. GDP-4-dehydro-6-deoxy-D-mannose => GDP-L-fucose. GDP-L-fucose + NADP+ <=> GDP-4-dehydro-6-deoxy-D-mannose + NADPH + H+ (R05692, EC 1.1.1.271). Catalysed by GDP-L-fucose synthase: VU15_07760.

[Further reactions]
* D-Fructose 6-phosphate <=> D-Mannose 6-phosphate. D-Mannose 6-phosphate <=> D-Fructose 6-phosphate (R00772, EC 5.3.1.8). Catalysed by mannose-6-phosphate isomerase: VU15_06995.
* D-Fructose => D-Fructose 6-phosphate. ATP + D-Fructose <=> ADP + D-Fructose 6-phosphate (R00760, EC 2.7.1.1, 2.7.1.4). Catalysed by hexokinase: VU15_10950; fructokinase: VU15_00215.
* D-Fructose 6-phosphate => D-Fructose 1,6-bisphosphate. ATP + D-Fructose 6-phosphate <=> ADP + D-Fructose 1,6-bisphosphate (R00756, EC 2.7.1.11). Catalysed by 6-phosphofructokinase 1: VU15_16790; ATP-dependent phosphofructokinase / diphosphate-dependent phosphofructokinase: VU15_00425.
* D-Fructose 6-phosphate <=> D-Fructose 1,6-bisphosphate. Diphosphate + D-Fructose 6-phosphate <=> Orthophosphate + D-Fructose 1,6-bisphosphate (R00764, EC 2.7.1.90). Catalysed by diphosphate-dependent phosphofructokinase: VU15_13190; ATP-dependent phosphofructokinase / diphosphate-dependent phosphofructokinase: VU15_00425.
* D-Fructose 1,6-bisphosphate <=> D-Glyceraldehyde 3-phosphate. D-Fructose 1,6-bisphosphate <=> Glycerone phosphate + D-Glyceraldehyde 3-phosphate (R01068, EC 4.1.2.13). Catalysed by fructose-bisphosphate aldolase, class II: VU15_14730; fructose-bisphosphate aldolase, class I: VU15_13935.
* D-Glyceraldehyde 3-phosphate <=> Glycerone phosphate (R01015, EC 5.3.1.1). Catalysed by triosephosphate isomerase (TIM): VU15_17745.
* D-Fructose 1-phosphate <=> Glycerone phosphate + D-Glyceraldehyde (R02568, EC 4.1.2.13). Catalysed by fructose-bisphosphate aldolase, class II: VU15_14730; fructose-bisphosphate aldolase, class I: VU15_13935.
* 1,4-beta-D-Mannan => D-Mannose. 1,4-beta-D-Mannan + (n-1) H2O <=> n D-Mannose (R01332, EC 3.2.1.78). Catalysed by mannan endo-1,4-beta-mannosidase: VU15_03535, VU15_03570; mannan endo-1,4-beta-mannosidase: VU15_03540.
* Fructan => D-Fructose. Fructan(n+1) + H2O <=> D-Fructose + Fructan(n) (R00879, EC 3.2.1.80). Catalysed by fructan beta-fructosidase: VU15_14925.
* L-Rhamnulose => L-Rhamnulose 1-phosphate. ATP + L-Rhamnulose <=> ADP + L-Rhamnulose 1-phosphate (R03014, EC 2.7.1.5). Catalysed by rhamnulokinase: VU15_00620.
* alpha-D-Glucose <=> D-Fructose (R00878, EC 5.3.1.5). Catalysed by xylose isomerase: VU15_09815.
* L-Fucose <=> L-Fuculose (R03163, EC 5.3.1.25, 5.3.1.3). Catalysed by L-fucose/D-arabinose isomerase: fucI (VU15_00605).
* D-Allose 6-phosphate <=> D-Allulose 6-phosphate (R09030, EC 5.3.1.6). Catalysed by ribose 5-phosphate isomerase B: VU15_06970.

[Other genes on the map]
* VU15_11550: L-rhamnose mutarotase [K29028; EC 5.1.3.29]

[Modules complete in this genome]
* GDP-L-Fuc biosynthesis, GDP-Man => GDP-L-Fuc (M01016)
* GDP-Man biosynthesis, Man => GDP-Man (M01015)
* GDP-Man biosynthesis, Fru-6P => GDP-Man (M01000)
